SRR9206505.asm1 (Gibbons-Lab/2021_microbiome_course_data): Alginate biosynthesis
Organism: an organism or community that the file does not name
4 reactions and 2 genes.
The model file names no subsystems; reactions are grouped by the subsystem or pathway that their identifiers have in BiGG, VMH, KEGG or MetaCyc, so a group may be only a fragment of its pathway.

- GDP-D-mannose + H2O + 2 NAD+ → GDP D mannuronate + 3 H+ + 2 NADH in the cytosol. GDP mannose 6 dehydrogenase, encoded by k141_61_120.
- 5 GDP D mannuronate [cytosol] + H2O [cytosol] → 5 GDP [cytosol] + 5 H+ [periplasm] + Prealginate KT2440 beta 1 4 linked copolymers of beta D mannuronic acid 5 units [periplasm]. Prealginate biosynthesis from KT2440, no gene assigned.
- 5 Acetyl-CoA [cytosol] + Prealginate KT2440 beta 1 4 linked copolymers of beta D mannuronic acid 5 units [periplasm] → Alginate 5 units of D mannuronate completelly acetylated [periplasm] + 5 CoA [cytosol]. O Acetylation of Alginate  5 units   acetyl coa dependent, encoded by k141_7_78.
- Alginate 5 units of D mannuronate completelly acetylated [periplasm] → Alginate 5 units of D mannuronate completelly acetylated [extracellular space]. Alginate secretion  AlgE dependent, no gene assigned.